blankName (saracardoso/Metabolic_Models): Transport reactions (part 17 of 21)
Organism: Homo sapiens
4034 reactions and 586 genes.

3331. MAR05349
   2-oxobutyrate [mitochondria] + H+ [inner mitochondria] => 2-oxobutyrate [cytosol] + H+ [mitochondria]
   Genes: SLC16A8 or SLC16A6 or SLC16A7 or SLC16A3 or SLC16A1 or SLC16A4 or SLC16A5
   Evidence: PMID 17603022, 6240978, 7876265 Closed in the default model.

3332. Transport by ABCg2 into Extracellular Space, EC 3.6.3.44
   ATP [cytosol] + H2O [cytosol] + protoporphyrin [cytosol] => ADP [cytosol] + H+ [cytosol] + Pi [cytosol] + protoporphyrin [extracellular]
   Genes: ABCG2
   Evidence: PMID 20705604

3333. Tyraminium Proton Symport, Cytosol, EC 3.6.3.44
   H+ [cytosol] + tyramine [cytosol] <=> H+ [extracellular] + tyramine [extracellular]
   Genes: SLC29A4
   Evidence: PMID 16099839

3334. Tryptaminium Transport, Cytosol
   H+ [cytosol] + tryptamine [cytosol] => H+ [extracellular] + tryptamine [extracellular]
   Genes: SLC29A4
   Evidence: PMID 16099839, 22396231 Closed in the default model.

3335. Transport by Pmat Transporter into Extracellular Space, EC 3.6.3.44
   H+ [cytosol] + N-methylsalsolinol [cytosol] => H+ [extracellular] + N-methylsalsolinol [extracellular]
   Genes: SLC29A4
   Evidence: PMID 26376205 Closed in the default model.

3336. Transport in via Sodium Symport into Extracellular Space
   Na+ [extracellular] + selenomethionine [extracellular] => Na+ [cytosol] + selenomethionine [cytosol]
   Genes: (CLTRN and SLC6A19) or (ACE2 and SLC6A19) or SLC38A1 or SLC38A2 or SLC22A5 or SLC6A14
   Evidence: PMID 2723818 Closed in the default model.

3337. Assumed Passive Diffusion into Extracellular Space
   selenomethionine [extracellular] <=> selenomethionine [cytosol]

3338. Transport (ATP-Dependent) into Extracellular Space
   5(S)-HEPE [cytosol] + ATP [cytosol] + H2O [cytosol] => ADP [cytosol] + H+ [cytosol] + Pi [cytosol] + 5(S)-HEPE [extracellular]
   Genes: ABCC1 or ABCC4
   Evidence: PMID 18353444, 23945567

3339. Transport (ATP-Dependent) into Extracellular Space, EC 3.6.3.44
   5,15-DiHETE [cytosol] + ATP [cytosol] + H2O [cytosol] => ADP [cytosol] + H+ [cytosol] + Pi [cytosol] + 5,15-DiHETE [extracellular]
   Genes: ABCC1 or ABCC4
   Evidence: PMID 18353444, 23945567

3340. Transport (ATP-Dependent) into Extracellular Space
   15-deoxy-prostaglandin J2 [cytosol] + ATP [cytosol] + H2O [cytosol] => ADP [cytosol] + H+ [cytosol] + Pi [cytosol] + 15-deoxy-prostaglandin J2 [extracellular]
   Genes: ABCC1 or ABCC4
   Evidence: PMID 12835412, 18353444

3341. Transport (ATP-Dependent) into Extracellular Space, EC 3.6.3.44
   11-dehydro-thromboxane B2 [cytosol] + ATP [cytosol] + H2O [cytosol] => ADP [cytosol] + H+ [cytosol] + Pi [cytosol] + 11-dehydro-thromboxane B2 [extracellular]
   Genes: ABCC1 or ABCC4
   Evidence: PMID 12835412, 18353444

3342. Transport by Ent1/Ent2 into Extracellular Space
   quinonoid dihydrobiopterin [extracellular] <=> quinonoid dihydrobiopterin [cytosol]
   Genes: SLC29A1 or SLC29A2
   Evidence: PMID 20956085

3343. Export Mediated by ATP Binding Cassette (ABC) Transporters, EC 3.6.3.44
   ATP [cytosol] + H2O [cytosol] + sphingosine-1-phosphate [cytosol] => ADP [cytosol] + H+ [cytosol] + Pi [cytosol] + sphingosine-1-phosphate [extracellular]
   Genes: ABCC1 or ABCA1 Closed in the default model.

3344. Tyraminium Transport, Cytosol, EC 3.6.3.44
   tyramine [cytosol] => tyramine [extracellular]
   Genes: SLC22A2 or SLC22A3 or SLC22A1
   Evidence: PMID 16722235 Closed in the default model.

3345. Facilitated Diffusion Through Uniport Octs Transporters into Extracellular Space
   1,3-diaminopropane [cytosol] <=> 1,3-diaminopropane [extracellular]
   Genes: SLC22A2 or SLC22A3 or SLC22A1
   Evidence: PMID 23458604, 21128598

3346. (3, 4-Dihydroxyphenyl)Acetate (Dopac) Transport, Cytosol
   3,4-dihydroxyphenylacetate [cytosol] <=> 3,4-dihydroxyphenylacetate [extracellular]
   Genes: SLC22A8 or SLC22A6
   Evidence: PMID 14737013

3347. 3, 4-Dihydroxymandelate Transport, Cytosol
   3,4-dihydroxymandelate [cytosol] <=> 3,4-dihydroxymandelate [extracellular]
   Genes: SLC22A8 or SLC22A6
   Evidence: PMID 14737013

3348. 5-Methoxytryptophol Transport, Cytosol
   5-methoxytryptophol [cytosol] <=> 5-methoxytryptophol [extracellular]
   Genes: SLC22A8 or SLC22A6
   Evidence: PMID 14737013

3349. Transport of Isobutyrylglycine into Cytosol
   isobutyrylglycine [mitochondria] => isobutyrylglycine [cytosol]
   Evidence: PMID 20836999 Closed in the default model.

3350. Transport of Isobutyrylglycine into Extracellular Space, EC 3.1.2.2
   isobutyrylglycine [cytosol] => isobutyrylglycine [extracellular]
   Evidence: PMID 20836999 Closed in the default model.

3351. Transport of N-Acetyl-L-Cysteine into Cytosol
   N-acetyl-L-cysteine [mitochondria] <=> N-acetyl-L-cysteine [cytosol]

3352. Transport of N-Acetyl-L-Cysteine into Extracellular Space
   N-acetyl-L-cysteine [cytosol] <=> N-acetyl-L-cysteine [extracellular]

3353. Transport of Trans-4-Coumarate, Mitochondrial
   4-coumarate [mitochondria] <=> 4-coumarate [cytosol]

3354. Transport of 4-Hydroxybenzoate, Extracellular Space
   4-hydroxybenzoate [cytosol] => 4-hydroxybenzoate [extracellular]

3355. Transport of Succinic Semialdehyde, Mitochondrial
   succinate semialdehyde [mitochondria] => succinate semialdehyde [cytosol] Closed in the default model.

3356. Transport of Succinic Semialdehyde, Extracellular Space, EC 3.1.2.2
   succinate semialdehyde [cytosol] => succinate semialdehyde [extracellular] Closed in the default model.

3357. Transport of 15(R)-HEPE, Endoplasmatic Reticulum, Active Transport
   15(R)-HEPE [endoplasmic reticulum] + ATP [endoplasmic reticulum] + H2O [endoplasmic reticulum] => 15(R)-HEPE [cytosol] + ADP [endoplasmic reticulum] + H+ [endoplasmic reticulum] + Pi [endoplasmic reticulum]
   Evidence: PMID 24653705, 9831619, 5555776, 23104810 Closed in the default model.

3358. Transport of 15(R)-HEPE, Extracellular Space, Active Transport, EC 3.1.2.2
   15(R)-HEPE [cytosol] + ATP [cytosol] + H2O [cytosol] => ADP [cytosol] + H+ [cytosol] + Pi [cytosol] + 15(R)-HEPE [extracellular]
   Evidence: PMID 24653705, 9831619, 5555776, 23104810

3359. Transport of Succinic Semialdehyde, Mitochondrial
   ecgonine-methyl ester [endoplasmic reticulum] <=> ecgonine-methyl ester [cytosol]

3360. Transport of Succinic Semialdehyde, Extracellular Space
   ecgonine-methyl ester [cytosol] <=> ecgonine-methyl ester [extracellular]

3361. Transport of 12 Hydroxy Arachidonic Acid, Endoplasmatic Reticulum, Active Transport
   12-hydroxy-arachidonate [endoplasmic reticulum] + ATP [endoplasmic reticulum] + H2O [endoplasmic reticulum] => ADP [endoplasmic reticulum] + H+ [endoplasmic reticulum] + Pi [endoplasmic reticulum] + 12-hydroxy-arachidonate [cytosol]
   Evidence: PMID 9831619, 5555776, 23104810

3362. Transport of 12 Hydroxy Arachidonic Acid, Extracellular Space, Active Transport
   ATP [cytosol] + H2O [cytosol] + 12-hydroxy-arachidonate [cytosol] => ADP [cytosol] + H+ [cytosol] + Pi [cytosol] + 12-hydroxy-arachidonate [extracellular]
   Evidence: PMID 9831619, 5555776, 23104810

3363. Transport of 18 Hydroxy Arachidonic Acid, Endoplasmatic Reticulum, Active Transport
   18-hydroxy-arachidonate [endoplasmic reticulum] + ATP [endoplasmic reticulum] + H2O [endoplasmic reticulum] => ADP [endoplasmic reticulum] + H+ [endoplasmic reticulum] + Pi [endoplasmic reticulum] + 18-hydroxy-arachidonate [cytosol]
   Evidence: PMID 9831619, 5555776, 23104810

3364. Transport of 18 Hydroxy Arachidonic Acid, Extracellular Space, Active Transport
   ATP [cytosol] + H2O [cytosol] + 18-hydroxy-arachidonate [cytosol] => ADP [cytosol] + H+ [cytosol] + Pi [cytosol] + 18-hydroxy-arachidonate [extracellular]
   Evidence: PMID 9831619, 5555776, 23104810

3365. Transport of Squalene, Endoplasmatic Reticulum, within Chylomicron
   squalene [endoplasmic reticulum] => squalene [cytosol]
   Evidence: PMID 10998465 Closed in the default model.

3366. Transport of Squalene, Extracellular Space, within Chylomicron
   squalene [cytosol] => squalene [extracellular]
   Evidence: PMID 10998465

3367. Transport of 5-Guanidino-2-Oxopentanoic Acid, Peroxisomal
   5-guanidino-2-oxopentanoate [peroxisome] <=> 5-guanidino-2-oxopentanoate [cytosol]

3368. Transport of 5-Guanidino-2-Oxopentanoic Acid, Extracellular
   5-guanidino-2-oxopentanoate [cytosol] <=> 5-guanidino-2-oxopentanoate [extracellular]

3369. Transport of 3Beta-Hydroxyandrost-5-En-17-One
   ATP [cytosol] + dehydroepiandrosterone [cytosol] + H2O [cytosol] => ADP [cytosol] + H+ [cytosol] + Pi [cytosol] + dehydroepiandrosterone [extracellular]
   Evidence: PMID 15448171

3370. Transport of 16Alpha-Hydroxydehydroepiandrosterone, Endoplasmatic Reticulum
   16alpha-hydroxydehydroepiandrosterone [endoplasmic reticulum] + ATP [cytosol] + H2O [cytosol] => ADP [cytosol] + H+ [cytosol] + Pi [cytosol] + 16alpha-hydroxydehydroepiandrosterone [cytosol]
   Evidence: PMID 15290871

3371. Transport of 16Alpha-Hydroxydehydroepiandrosterone, Extracellular
   ATP [cytosol] + H2O [cytosol] + 16alpha-hydroxydehydroepiandrosterone [cytosol] => ADP [cytosol] + H+ [cytosol] + Pi [cytosol] + 16alpha-hydroxydehydroepiandrosterone [extracellular]
   Genes: ABCB1
   Evidence: PMID 15290871

3372. Transport of 5Alpha-Androstane-3, 17-Dione, Endoplasmatic Reticulum
   5alpha-androstane-3,17-dione [endoplasmic reticulum] + ATP [cytosol] + H2O [cytosol] => 5alpha-androstane-3,17-dione [cytosol] + ADP [cytosol] + H+ [cytosol] + Pi [cytosol]
   Evidence: PMID 15290871 Closed in the default model.

3373. Transport of 5Alpha-Androstane-3, 17-Dione, Extracellular
   5alpha-androstane-3,17-dione [cytosol] + ATP [cytosol] + H2O [cytosol] => ADP [cytosol] + H+ [cytosol] + Pi [cytosol] + 5alpha-androstane-3,17-dione [extracellular]
   Genes: ABCB1
   Evidence: PMID 15290871

3374. Transport of Estrone, Extracellular
   ATP [cytosol] + estrone [cytosol] + H2O [cytosol] => ADP [cytosol] + H+ [cytosol] + Pi [cytosol] + estrone [extracellular]
   Evidence: PMID 15290871, 11105986

3375. Transport of 2-Hydroxyestrone, Extracellular
   2-hydroxyestrone [cytosol] + ATP [cytosol] + H2O [cytosol] => ADP [cytosol] + H+ [cytosol] + Pi [cytosol] + 2-hydroxyestrone [extracellular]
   Evidence: PMID 15290871, 11105986

3376. Transport of Cholesterol-Ester-Palm, Endoplasmatic Reticulum, within Lipoproteins
   cholesterol-ester-palm [endoplasmic reticulum] => cholesterol-ester-palm [cytosol]
   Evidence: PMID 10998465 Closed in the default model.

3377. Transport of Cholesterol-Ester-Palm, Extracellular Space, within Lipoproteins
   cholesterol-ester-palm [cytosol] => cholesterol-ester-palm [extracellular]
   Evidence: PMID 10998465 Closed in the default model.

3378. Transport of (24S)-24-Hydroxycholesterol, Endoplasmatic Reticulum, within Lipoproteins
   24-hydroxycholesterol [endoplasmic reticulum] => 24-hydroxycholesterol [cytosol]
   Evidence: PMID 10998465 Closed in the default model.

3379. Transport of (24S)-24-Hydroxycholesterol, Extracellular Space, within Lipoproteins
   24-hydroxycholesterol [cytosol] => 24-hydroxycholesterol [extracellular]
   Evidence: PMID 10998465

3380. Transport of 25-Hydroxycholesterol, Endoplasmatic Reticulum, within Lipoproteins
   25-hydroxycholesterol [endoplasmic reticulum] => 25-hydroxycholesterol [cytosol]
   Evidence: PMID 10998465

3381. Transport of 25-Hydroxycholesterol, Extracellular Space, within Lipoproteins
   25-hydroxycholesterol [cytosol] => 25-hydroxycholesterol [extracellular]
   Evidence: PMID 10998465

3382. Transport of Desmosterol, Endoplasmatic Reticulum, within Lipoproteins
   desmosterol [endoplasmic reticulum] => desmosterol [cytosol]
   Evidence: PMID 10998465 Closed in the default model.

3383. Transport of Desmosterol, Extracellular Space, within Lipoproteins
   desmosterol [cytosol] => desmosterol [extracellular]
   Evidence: PMID 10998465

3384. Transport of 3-Iodo-L-Tyrosine
   3-iodo-L-tyrosine [cytosol] + Na+ [extracellular] <=> Na+ [cytosol] + 3-iodo-L-tyrosine [extracellular]

3385. Transport of 3, 5-Diiodo-L-Tyrosine
   3,5-diiodo-L-tyrosine [cytosol] + Na+ [extracellular] <=> Na+ [cytosol] + 3,5-diiodo-L-tyrosine [extracellular]

3386. Transport of 13-Cis-Retinoate
   13-cis-retinoate [cytosol] <=> 13-cis-retinoate [extracellular]

3387. Transport of 9-Cis-Retinoate
   9-cis-retinoate [cytosol] <=> 9-cis-retinoate [extracellular]

3388. 2, 5-Dihydroxybenzoate Diffusion, Cytosol
   2,5-dihydroxybenzoate [cytosol] <=> 2,5-dihydroxybenzoate [extracellular]

3389. Formyl-N-Acetyl-5-Methoxykynurenamine Diffusion, Cytosol
   formyl-N-acetyl-5-methoxykynurenamine [cytosol] <=> formyl-N-acetyl-5-methoxykynurenamine [extracellular]

3390. Peroxynitrite Diffusion, Cytosol
   peroxynitrite [cytosol] <=> peroxynitrite [extracellular]
   Evidence: PMID 19267456

3391. Transport of HomocysteineThiolactone
   homocysteine-thiolactone [cytosol] <=> homocysteine-thiolactone [extracellular]
   Evidence: PMID 22406444

3392. Transport (ATP-Dependent) into Extracellular Space
   ATP [cytosol] + gamma-glutamyl-cysteine [cytosol] + H2O [cytosol] => ADP [cytosol] + H+ [cytosol] + Pi [cytosol] + gamma-glutamyl-cysteine [extracellular]
   Evidence: PMID 12897433

3393. Melatonin Diffusion, Cytosol
   melatonin [cytosol] => melatonin [extracellular]
   Evidence: PMID 15649735

3394. 6-Hydroxymelatonin Diffusion, Cytosol
   6-hydroxymelatonin [cytosol] => 6-hydroxymelatonin [extracellular]

3395. Assumed Passive Diffusion into Extracellular Space
   picolinic acid [cytosol] <=> picolinic acid [extracellular]

3396. Assumed Passive Diffusion into Extracellular Space
   uroporphyrin I [cytosol] <=> uroporphyrin I [extracellular]

3397. Assumed Passive Diffusion into Extracellular Space
   porphobilinogen [cytosol] <=> porphobilinogen [extracellular]

3398. Assumed Passive Diffusion into Extracellular Space
   propane-1,2-diol [cytosol] <=> propane-1,2-diol [extracellular]

3399. Assumed Passive Diffusion into Extracellular Space
   S-adenosylmethioninamine [cytosol] => S-adenosylmethioninamine [extracellular]
   Evidence: PMID 12031851 Closed in the default model.

3400. Assumed Passive Diffusion into Extracellular Space
   L-xylulose [cytosol] <=> L-xylulose [extracellular]

3401. Assumed Passive Diffusion into Extracellular Space
   D-xylulose [cytosol] <=> D-xylulose [extracellular]

3402. Assumed Passive Diffusion into Extracellular Space
   D-gluconic acid [cytosol] <=> D-gluconic acid [extracellular]

3403. Assumed Passive Diffusion into Extracellular Space
   malonic-dialdehyde [cytosol] <=> malonic-dialdehyde [extracellular]
   Evidence: PMID 7132582

3404. Assumed Passive Diffusion into Extracellular Space
   imidazole-4-acetate [extracellular] <=> imidazole-4-acetate [cytosol]

3405. Passive Diffusion into Extracellular Space
   sphinganine [extracellular] <=> sphinganine [cytosol]
   Evidence: PMID 16009329, 25133174

3406. MAR08737
   sphinganine [cytosol] <=> sphinganine [endoplasmic reticulum]

3407. Assumed Passive Diffusion into Extracellular Space
   2-arachidonoylglycerol [cytosol] <=> 2-arachidonoylglycerol [extracellular]
   Evidence: PMID 16808043, 25817877

3408. Transport (ATP-Dependent) into Extracellular Space
   12,13-hydroxyoctadec-9(z)-enoate [cytosol] + ATP [cytosol] + H2O [cytosol] => ADP [cytosol] + H+ [cytosol] + Pi [cytosol] + 12,13-hydroxyoctadec-9(z)-enoate [extracellular]
   Evidence: PMID 9831619, 5555776, 23104810

3409. Transport (ATP-Dependent) into Extracellular Space
   9,10-hydroxyoctadec-12(Z)-enoate [cytosol] + ATP [cytosol] + H2O [cytosol] => ADP [cytosol] + H+ [cytosol] + Pi [cytosol] + 9,10-hydroxyoctadec-12(Z)-enoate [extracellular]
   Evidence: PMID 9831619, 5555776, 23104810

3410. Transport to Extracellular Space
   fructose-1,6-bisphosphate [cytosol] <=> fructose-1,6-bisphosphate [extracellular]

3411. Transport of Cocaine
   cocaine [extracellular] <=> cocaine [cytosol]

3412. Transport of Cocaine, Endoplasmic Reticulum
   cocaine [cytosol] <=> cocaine [endoplasmic reticulum]

3413. Transport of 5-Amino-2-Oxopentanoic Acid, Peroxisome
   5-amino-2-oxopentanoic acid [peroxisome] <=> 5-amino-2-oxopentanoic acid [cytosol]

3414. Transport of 5-Amino-2-Oxopentanoic Acid, Extracellular
   5-amino-2-oxopentanoic acid [cytosol] <=> 5-amino-2-oxopentanoic acid [extracellular]

3415. Transport of Lanosterol, Endoplasmic Reticulum
   lanosterol [endoplasmic reticulum] => lanosterol [cytosol] Closed in the default model.

3416. Transport of Lanosterol
   lanosterol [cytosol] => lanosterol [extracellular]
   Evidence: PMID 10998465

3417. Dopamine 4-0-Sulfate Transport (Diffusion)
   Dopamine 4-O-Sulphate [cytosol] => Dopamine 4-O-Sulphate [extracellular]
   Evidence: PMID 23826355

3418. Dopamine 4-O-Glucuronide Transport, EC 3.6.3.44
   ATP [cytosol] + H2O [cytosol] + Dopamine-4-O-Glucuronide [cytosol] => ADP [cytosol] + H+ [cytosol] + Pi [cytosol] + Dopamine-4-O-Glucuronide [extracellular]
   Genes: ABCC1

3419. Dopamine 3-O-Glucuronide Transport, EC 3.6.3.44
   ATP [cytosol] + H2O [cytosol] + Dopamine-3-O-Glucuronide [cytosol] => ADP [cytosol] + H+ [cytosol] + Pi [cytosol] + Dopamine-3-O-Glucuronide [extracellular]
   Genes: ABCC1
   Evidence: PMID 8640791

3420. Transport of 5-S-Glutathionyl-L-Dopa, EC 3.6.3.44
   5-S-glutathionyl-L-dopa [cytosol] + ATP [cytosol] + H2O [cytosol] => ADP [cytosol] + H+ [cytosol] + Pi [cytosol] + 5-S-glutathionyl-L-dopa [extracellular]
   Genes: RALBP1 or ABCC1
   Evidence: PMID 9164836

3421. Transport of 5-S-Cysteinyldopa
   5-S-cysteinyldopa [cytosol] => 5-S-cysteinyldopa [extracellular] Closed in the default model.

3422. Transport of 4-S-Glutathionyl-5, 6-Dihydroxyindoline
   ATP [cytosol] + H2O [cytosol] + 4-S-Glutathionyl-5,6-Dihydroxyindoline [cytosol] => ADP [cytosol] + H+ [cytosol] + Pi [cytosol] + 4-S-Glutathionyl-5,6-Dihydroxyindoline [extracellular]

3423. Transport of 5-S-Cysteinyldopamine
   5-S-Cysteinyldopamine [cytosol] => 5-S-Cysteinyldopamine [extracellular] Closed in the default model.

3424. Transport of 5-S-Glutathionyl-Dopamine, EC 3.6.3.44
   5-S-glutathionyl-dopamine [cytosol] + ATP [cytosol] + H2O [cytosol] => ADP [cytosol] + H+ [cytosol] + Pi [cytosol] + 5-S-glutathionyl-dopamine [extracellular]
   Genes: RALBP1 or ABCC1

3425. Transport of 6, 7-Dihydroxy-1, 2, 3, 4-Tetrahydroisoquinoline
   6,7-dihydroxy-1,2,3,4-tetrahydroisoquinoline [cytosol] => 6,7-dihydroxy-1,2,3,4-tetrahydroisoquinoline [extracellular]
   Evidence: PMID 8420138 Closed in the default model.

3426. Transport of 6, 7-Dihydroxy-1, 2, 3, 4-Tetrahydroisoquinoline
   1,2-dehydrosalsolinol [cytosol] <=> 1,2-dehydrosalsolinol [extracellular]
   Evidence: PMID 8420138

3427. Ganglioside Ga1 (Asialo Gm1) Endocytosis
   GA1 [extracellular] => GA1 [lysosome]

3428. Lactosylceramide Endocytosis
   Galactosyl Glucosyl Ceramide [extracellular] => Galactosyl Glucosyl Ceramide [Golgi apparatus] Closed in the default model.

3429. Lactosylceramide Endocytosis
   Galactosyl Glucosyl Ceramide [extracellular] => Galactosyl Glucosyl Ceramide [lysosome] Closed in the default model.

3430. Ganglioside Gd3 Endocytosis
   GD3 [extracellular] => GD3 [Golgi apparatus]

3431. Ganglioside Gd3 Endocytosis
   GD3 [extracellular] => GD3 [lysosome] Closed in the default model.

3432. Transport of Gd3, Lysosomal
   GD3 [lysosome] => GD3 [cytosol]

3433. Ganglioside Gm1 Endocytosis
   Ganglioside Gm1 [extracellular] => Ganglioside Gm1 [lysosome]

3434. Ganglioside Gm2 Endocytosis
   GM2 [extracellular] => GM2 [Golgi apparatus]

3435. Ganglioside Gm2 Endocytosis
   GM2 [extracellular] => GM2 [lysosome] Closed in the default model.

3436. Omega Hydroxy Testosterone Transport
   19-hydroxytestosterone [cytosol] <=> 19-hydroxytestosterone [endoplasmic reticulum]

3437. UDPgalactose Transport (Nuclear)
   UDP-galactose [cytosol] => UDP-galactose [nucleus] Closed in the default model.

3438. UDPgalactose Transport, Endoplasmatic Reticulum
   UDP-galactose [cytosol] => UDP-galactose [endoplasmic reticulum] Closed in the default model.

3439. Fatty Acid Intracellular Transport, Mitochondrial
   (9Z,12Z,15Z,18Z)-tetracosatetraenoyl-CoA [cytosol] <=> (9Z,12Z,15Z,18Z)-tetracosatetraenoyl-CoA [mitochondria]

3440. Fatty Acid Intracellular Transport, Mitochondrial
   (6Z,9Z,12Z,15Z,18Z)-tetracosapentaenoyl-CoA [cytosol] <=> (6Z,9Z,12Z,15Z,18Z)-tetracosapentaenoyl-CoA [mitochondria]

3441. Fatty Acid Intracellular Transport, Mitochondrial
   (9Z,12Z,15Z,18Z,21Z)-tetracosapentaenoyl-CoA [cytosol] <=> (9Z,12Z,15Z,18Z,21Z)-tetracosapentaenoyl-CoA [mitochondria]

3442. Transport of 3, 4-Dihydroxyphenylethanol via Passive Diffusion
   3,4-Dihydroxyphenylethanol [extracellular] <=> 3,4-Dihydroxyphenylethanol [cytosol]

3443. Galactocerebroside Intracellular Transport
   D-galactosyl-N-acylsphingosine [cytosol] <=> D-galactosyl-N-acylsphingosine [endoplasmic reticulum]

3444. Galactocerebroside Intracellular Transport
   D-galactosyl-N-acylsphingosine [cytosol] => D-galactosyl-N-acylsphingosine [nucleus] Closed in the default model.

3445. Ceramide Transport Protei
   ceramide pool [cytosol] => ceramide pool [nucleus] Closed in the default model.

3446. Transport of Gd1A
   GD1a [Golgi apparatus] => GD1a [cytosol] Closed in the default model.

3447. ADP/ATP Transporter, Golgi
   ADP [Golgi apparatus] + ATP [cytosol] => ADP [cytosol] + ATP [Golgi apparatus]

3448. Transport of Gd1B
   GD1b [cytosol] <=> GD1b [lysosome]

3449. Adenosine 3', 5'-Bisphosphate Lysosome Transport
   PAP [lysosome] => PAP [cytosol] Closed in the default model.

3450. Glucuronidated bile acid excretion (CA-24G)
   ATP [cytosol] + H2O [cytosol] + Cholic acid-24glucuronide, CA-24G [cytosol] => ADP [cytosol] + H+ [cytosol] + Pi [cytosol] + Cholic acid-24glucuronide, CA-24G [extracellular]
   Genes: ABCC2 or ABCC3 or ABCG2
   Evidence: PMID 10529008, 25210150 Closed in the default model.

3451. Glucuronidated Compound Transport (CA-24G)
   Cholic acid-24glucuronide, CA-24G [cytosol] => Cholic acid-24glucuronide, CA-24G [endoplasmic reticulum] Closed in the default model.

3452. Glucuronidated bile acid excretion (CDCA-24G)
   ATP [cytosol] + H2O [cytosol] + Chenodeoxycholic acid-24glucuronide, CDCA-24G [cytosol] => ADP [cytosol] + H+ [cytosol] + Pi [cytosol] + Chenodeoxycholic acid-24glucuronide, CDCA-24G [extracellular]
   Genes: ABCC2 or ABCB11 or ABCC3 or ABCG2
   Evidence: PMID 10529008, 25210150 Closed in the default model.

3453. Glucuronidated Compound Transport (CDCA-24G)
   Chenodeoxycholic acid-24glucuronide, CDCA-24G [cytosol] => Chenodeoxycholic acid-24glucuronide, CDCA-24G [endoplasmic reticulum] Closed in the default model.

3454. Glucuronidated bile acid excretion (CDCA-3G)
   ATP [cytosol] + H2O [cytosol] + Chenodeoxycholic acid-3glucuronide, CDCA-3G [cytosol] => ADP [cytosol] + H+ [cytosol] + Pi [cytosol] + Chenodeoxycholic acid-3glucuronide, CDCA-3G [extracellular]
   Genes: ABCC2 or ABCB11 or ABCC3 or ABCG2
   Evidence: PMID 10529008, 25210150 Closed in the default model.

3455. Glucuronidated Compound Transport (CDCA-3G)
   Chenodeoxycholic acid-3glucuronide, CDCA-3G [cytosol] => Chenodeoxycholic acid-3glucuronide, CDCA-3G [endoplasmic reticulum] Closed in the default model.

3456. Glucuronidated bile acid excretion (DCA-24g)
   ATP [cytosol] + H2O [cytosol] + Deoxycholic acid-24glucuronide, CDA-24G [cytosol] => ADP [cytosol] + H+ [cytosol] + Pi [cytosol] + Deoxycholic acid-24glucuronide, CDA-24G [extracellular]
   Genes: ABCC2 or ABCB11 or ABCC3 or ABCG2
   Evidence: PMID 10529008, 25210150 Closed in the default model.

3457. Glucuronidated Compound Transport (DCA-24g)
   Deoxycholic acid-24glucuronide, CDA-24G [cytosol] => Deoxycholic acid-24glucuronide, CDA-24G [endoplasmic reticulum] Closed in the default model.

3458. Glucuronidated bile acid excretion (DCA-3G)
   ATP [cytosol] + H2O [cytosol] + Deoxycholic acid-3glucuronide, CDA-3G [cytosol] => ADP [cytosol] + H+ [cytosol] + Pi [cytosol] + Deoxycholic acid-3glucuronide, CDA-3G [extracellular]
   Genes: ABCC2 or ABCB11 or ABCC3 or ABCG2
   Evidence: PMID 10529008, 25210150 Closed in the default model.

3459. Glucuronidated Compound Transport (DCA-3G)
   Deoxycholic acid-3glucuronide, CDA-3G [cytosol] => Deoxycholic acid-3glucuronide, CDA-3G [endoplasmic reticulum] Closed in the default model.

3460. Glucuronidated bile acid excretion (HCA-24G)
   ATP [cytosol] + H2O [cytosol] + Hyocholic acid-24glucuronide, HCA-24G [cytosol] => ADP [cytosol] + H+ [cytosol] + Pi [cytosol] + Hyocholic acid-24glucuronide, HCA-24G [extracellular]
   Genes: ABCC2 or ABCB11 or ABCC3 or ABCG2
   Evidence: PMID 10529008, 25210150 Closed in the default model.

3461. Glucuronidated Compound Transport (HCA-24G)
   Hyocholic acid-24glucuronide, HCA-24G [cytosol] => Hyocholic acid-24glucuronide, HCA-24G [endoplasmic reticulum] Closed in the default model.

3462. Glucuronidated bile acid excretion (HCA-6G)
   ATP [cytosol] + H2O [cytosol] + Hyocholic acid-6glucuronide, HCA-6G [cytosol] => ADP [cytosol] + H+ [cytosol] + Pi [cytosol] + Hyocholic acid-6glucuronide, HCA-6G [extracellular]
   Genes: ABCC2 or ABCB11 or ABCC3 or ABCG2
   Evidence: PMID 10529008, 25210150 Closed in the default model.

3463. Glucuronidated Compound Transport (HCA-6G)
   Hyocholic acid-6glucuronide, HCA-6G [cytosol] => Hyocholic acid-6glucuronide, HCA-6G [endoplasmic reticulum] Closed in the default model.

3464. Glucuronidated bile acid excretion (HDCA-24G)
   ATP [cytosol] + H2O [cytosol] + Hyodeoxycholic acid-24glucuronide, HDCA-24G [cytosol] => ADP [cytosol] + H+ [cytosol] + Pi [cytosol] + Hyodeoxycholic acid-24glucuronide, HDCA-24G [extracellular]
   Genes: ABCC2 or ABCB11 or ABCC3 or ABCG2
   Evidence: PMID 10529008, 25210150 Closed in the default model.

3465. Glucuronidated Compound Transport (HDCA-24G)
   Hyodeoxycholic acid-24glucuronide, HDCA-24G [cytosol] => Hyodeoxycholic acid-24glucuronide, HDCA-24G [endoplasmic reticulum] Closed in the default model.

3466. Glucuronidated bile acid excretion (HDCA-6G)
   ATP [cytosol] + H2O [cytosol] + Hyodeoxycholic acid-6glucuronide, HDCA-6G [cytosol] => ADP [cytosol] + H+ [cytosol] + Pi [cytosol] + Hyodeoxycholic acid-6glucuronide, HDCA-6G [extracellular]
   Genes: ABCC2 or ABCB11 or ABCC3 or ABCG2
   Evidence: PMID 10529008, 25210150 Closed in the default model.

3467. Glucuronidated Compound Transport (HDCA-6G)
   Hyodeoxycholic acid-6glucuronide, HDCA-6G [cytosol] => Hyodeoxycholic acid-6glucuronide, HDCA-6G [endoplasmic reticulum] Closed in the default model.

3468. Glucuronidated bile acid excretion (LCA-24G)
   ATP [cytosol] + H2O [cytosol] + Lithocholic acid-24glucuronide, CDCA-24G [cytosol] => ADP [cytosol] + H+ [cytosol] + Pi [cytosol] + Lithocholic acid-24glucuronide, CDCA-24G [extracellular]
   Genes: ABCC2 or ABCB11 or ABCC3 or ABCG2
   Evidence: PMID 10529008, 25210150 Closed in the default model.

3469. Glucuronidated Compound Transport (LCA-24G)
   Lithocholic acid-24glucuronide, CDCA-24G [cytosol] => Lithocholic acid-24glucuronide, CDCA-24G [endoplasmic reticulum] Closed in the default model.

3470. Glucuronidated bile acid excretion (LCA-3G)
   ATP [cytosol] + H2O [cytosol] + Lithocholic acid-3glucuronide, CDCA-3G [cytosol] => ADP [cytosol] + H+ [cytosol] + Pi [cytosol] + Lithocholic acid-3glucuronide, CDCA-3G [extracellular]
   Genes: ABCC2 or ABCB11 or ABCC3 or ABCG2
   Evidence: PMID 10529008, 25210150 Closed in the default model.

3471. Glucuronidated Compound Transport (LCA-3G)
   Lithocholic acid-3glucuronide, CDCA-3G [cytosol] => Lithocholic acid-3glucuronide, CDCA-3G [endoplasmic reticulum] Closed in the default model.

3472. Bile salt transport (hyodeoxycholic acid)
   hyodeoxycholate [cytosol] => hyodeoxycholate [endoplasmic reticulum]
   Evidence: PMID 15975683 Closed in the default model.

3473. 1A25HVITD2tm
   1-alpha,25-dihydroxyvitamin D2 [mitochondria] => 1-alpha,25-dihydroxyvitamin D2 [cytosol] Closed in the default model.

3474. 1A25HVITD2t
   1-alpha,25-dihydroxyvitamin D2 [cytosol] => 1-alpha,25-dihydroxyvitamin D2 [extracellular] Closed in the default model.

3475. Htmi
   H+ [inner mitochondria] => H+ [mitochondria]
   Genes: SLC25A14 or UCP1 or SLC25A27 or UCP3 or UCP2 Closed in the default model.

3476. MAR10023
   biomass [cytosol] => biomass [extracellular]

3477. acyl-CoA pool transport (Cytosol to Peroxisome)
   acyl-CoA pool [cytosol] <=> acyl-CoA pool [peroxisome]

3478. TAG-chylomicron pool transport (Cytosol to Extracellular)
   TAG-chylomicron pool [cytosol] => TAG-chylomicron pool [extracellular]

3479. TAG-chylomicron pool transport (Cytosol to Lysosome)
   TAG-chylomicron pool [cytosol] <=> TAG-chylomicron pool [lysosome]

3480. 1,2-diacylglycerol-LD-PC pool transport(Cytosol to Golgi apparatus)
   1,2-diacylglycerol-LD-PC pool [cytosol] <=> 1,2-diacylglycerol-LD-PC pool [Golgi apparatus]

3481. 1,2-diacylglycerol-LD-PC pool transport(Cytosol to Nucleus)
   1,2-diacylglycerol-LD-PC pool [cytosol] <=> 1,2-diacylglycerol-LD-PC pool [nucleus]

3482. 1,2-diacylglycerol-LD-PC pool transport(Cytosol to Extracellular)
   1,2-diacylglycerol-LD-PC pool [cytosol] => 1,2-diacylglycerol-LD-PC pool [extracellular] Closed in the default model.

3483. 1,2-diacylglycerol-LD-PI pool transport(Cytosol to Extracellular)
   1,2-diacylglycerol-LD-PI pool [cytosol] <=> 1,2-diacylglycerol-LD-PI pool [nucleus]

3484. CDP-diacylglycerol-CL pool transport(Cytosol to Mitochondria)
   CDP-diacylglycerol-CL pool [cytosol] <=> CDP-diacylglycerol-CL pool [mitochondria]

3485. fatty acid-chylomicron pool transport(Cytosol to Extracellular)
   fatty acid-chylomicron pool [cytosol] => fatty acid-chylomicron pool [extracellular]

3486. fatty acid-VLDL pool transport(Cytosol to Extracellular)
   fatty acid-VLDL pool [cytosol] => fatty acid-VLDL pool [extracellular]

3487. phosphatidate-LD-PI pool transport(Cytosol to Mitochondria)
   phosphatidate-LD-PI pool [cytosol] <=> phosphatidate-LD-PI pool [mitochondria]

3488. phosphatidate-LD-PI pool transport(Cytosol to Endoplasmic reticulum)
   phosphatidate-LD-PI pool [cytosol] => phosphatidate-LD-PI pool [endoplasmic reticulum] Closed in the default model.

3489. protein transport (Cytosol to Endoplasmic reticulum)
   [protein] [cytosol] <=> [protein] [endoplasmic reticulum]

3490. N-formyl-L-glutamate transport (Cytosol to Extracellular)
   N-formyl-L-glutamate [cytosol] => N-formyl-L-glutamate [extracellular] Closed in the default model.

3491. MAR10100
   ATP [cytosol] + H2O [cytosol] + taurodehydrocholic acid [cytosol] => ADP [cytosol] + H+ [cytosol] + Pi [cytosol] + taurodehydrocholic acid [extracellular]
   Genes: ABCB11 or ABCC3
   Evidence: PMID 17404808, 19498215

3492. MAR10101
   ATP [cytosol] + H2O [cytosol] + taurohyocholic acid [cytosol] => ADP [cytosol] + H+ [cytosol] + Pi [cytosol] + taurohyocholic acid [extracellular]
   Genes: ABCB11 or ABCC3
   Evidence: PMID 17404808, 19498215

3493. MAR10102
   ATP [cytosol] + H2O [cytosol] + glycohyocholic acid [cytosol] => ADP [cytosol] + H+ [cytosol] + Pi [cytosol] + glycohyocholic acid [extracellular]
   Genes: ABCB11 or ABCC3
   Evidence: PMID 17404808, 19498215

3494. MAR10109
   ATP [cytosol] + H2O [cytosol] + glycodehydrocholic acid [cytosol] => ADP [cytosol] + H+ [cytosol] + Pi [cytosol] + glycodehydrocholic acid [extracellular]
   Genes: ABCB11 or ABCC3
   Evidence: PMID 17404808, 19498215

3495. MAR10117
   ATP [cytosol] + H2O [cytosol] + tauro-omega-muricholic acid [cytosol] => ADP [cytosol] + H+ [cytosol] + Pi [cytosol] + tauro-omega-muricholic acid [extracellular]
   Genes: ABCB11 or ABCC3
   Evidence: PMID 17404808, 19498215

3496. MAR10126
   ATP [cytosol] + H2O [cytosol] + glycohyodeoxycholic acid [cytosol] => ADP [cytosol] + H+ [cytosol] + Pi [cytosol] + glycohyodeoxycholic acid [extracellular]
   Genes: ABCB11 or ABCC3
   Evidence: PMID 17404808, 19498215

3497. MAR00025
   activation-ppara [nucleus] => activation-ppara [cytosol]
   Genes: ME1 or TRIB3 or SULT2A1 or HMGCS1 or G0S2 or SLC27A1 or GLIPR1 or RGL1 or TNFRSF21 or TIAM2 or PLIN2 or NPAS2 or TXNRD1
   Evidence: PMID 12505311, 14999402, 19710929, 17604218, 16476485, 18288277, 16503871, 10529898, 11330046 Closed in the default model.

3498. MAR00030
   activation-ppara [cytosol] => activation-ppara [nucleus]
   Genes: PDK4 or ABCB4 or FAS or SREBF1 or SCD or PLTP or SULT2A1 or CBX1 or CPT1A or APOA5 or EHHADH or ACADM or APOA1 or SLC27A1 or HMGCS2 or FADS2 or CD36 or MTTP or PLIN2 or FADS1 or ACSL1 or UGT2B4 or CPT2 or APOA2 or ACOX1 or FABP1 or ABCA1 or PLIN1 or PEX11A or SLC27A4 or GPD1 or ANGPTL4 or FASN or LPL or CIDEA or PNPLA2 or DGAT1 or PDIA2 or CYP4A11 or ACACA
   Evidence: PMID 12505311, 14999402, 19710929, 17604218, 16476485, 18288277, 16503871, 10529898, 11330046 Closed in the default model.

3499. MAR01592
   7alpha,12alpha-dihydroxycholest-4-en-3-one [endoplasmic reticulum] + ATP [endoplasmic reticulum] + H2O [endoplasmic reticulum] => 7alpha,12alpha-dihydroxycholest-4-en-3-one [cytosol] + ADP [endoplasmic reticulum] + H+ [endoplasmic reticulum] + Pi [endoplasmic reticulum]
   Evidence: PMID 12543708 Closed in the default model.

3500. MAR01593
   7alpha,12alpha-dihydroxycholest-4-en-3-one [cytosol] => 7alpha,12alpha-dihydroxycholest-4-en-3-one [endoplasmic reticulum]
   Evidence: PMID 12543708 Closed in the default model.

3501. Transport of 7Alpha, 12Alpha-Dihydroxycholest-4-En-3-One, Active Transport
   7alpha,12alpha-dihydroxycholest-4-en-3-one [cytosol] + ATP [cytosol] + H2O [cytosol] => ADP [cytosol] + H+ [cytosol] + Pi [cytosol] + 7alpha,12alpha-dihydroxycholest-4-en-3-one [extracellular]
   Genes: ABCB11 or ABCC3 or ABCC11
   Evidence: PMID 19498215 Closed in the default model.

3502. MAR09581
   guanidine [cytosol] => guanidine [extracellular]
   Genes: SLC22A3 or SLC22A1 Closed in the default model.

3503. MAR09582
   guanidine [extracellular] + H+ [extracellular] => guanidine [cytosol] + H+ [cytosol]
   Genes: SLC47A1 or SLC47A2 Closed in the default model.

3504. MAR09583
   metformin [cytosol] => metformin [extracellular]
   Genes: SLC22A2 or SLC22A1 Closed in the default model.

3505. MAR09584
   H+ [extracellular] + metformin [extracellular] => H+ [cytosol] + metformin [cytosol]
   Genes: SLC47A1 or SLC47A2 Closed in the default model.

3506. MAR00018
   cholesterol [cytosol] <=> cholesterol [extracellular]
   Genes: NPC1L1

3507. MAR00019
   cholesterol-ester pool [extracellular] => cholesterol-ester pool [lysosome]
   Genes: SCARB1

3508. MAR03597
   cholesterol-ester pool [lysosome] => cholesterol-ester pool [endoplasmic reticulum]

3509. MAR00020
   cholesterol-ester pool [cytosol] <=> cholesterol-ester pool [endoplasmic reticulum]

3510. MAR00444
   glycerol [cytosol] => glycerol [extracellular]
   Genes: AQP7 or AQP3 or AQP7B
   Evidence: PMID 9124577 Closed in the default model.

3511. Water And Glycerol Transport by Aqp
   glycerol [extracellular] + H2O [extracellular] <=> glycerol [cytosol] + H2O [cytosol]
   Genes: AQP9 or AQP10 or AQP7 or AQP3

3512. MAR00446
   glycerol [cytosol] <=> glycerol [mitochondria]
   Evidence: PMID 9124577

3513. MAR00469
   ATP [cytosol] + H2O [cytosol] + PE-LD pool [cytosol] => ADP [cytosol] + H+ [cytosol] + PE-LD pool [extracellular] + Pi [cytosol]
   Evidence: PMID 12663868, 16622704, 17404808 Closed in the default model.

3514. Phosphatidylethanolamine Flippase, EC 3.6.3.1
   ATP [cytosol] + H2O [cytosol] + PE-LD pool [extracellular] => ADP [cytosol] + H+ [cytosol] + PE-LD pool [cytosol] + Pi [cytosol]
   Genes: ABCB4 or ATP8A1 or ATP10A
   Evidence: PMID 10198212, 10856717, 11353404 Closed in the default model.

3515. MAR08528
   PE-LD pool [cytosol] <=> PE-LD pool [mitochondria]

3516. MAR00464
   PE-LD pool [cytosol] => PE-LD pool [endoplasmic reticulum] Closed in the default model.

3517. Phosphatidylethanolamine Flippase, EC 3.6.3.1
   ATP [cytosol] + H2O [cytosol] + PE-LD pool [cytosol] => ADP [cytosol] + H+ [cytosol] + PE-LD pool [mitochondria] + Pi [cytosol]
   Genes: ATP8A1 or ATP10A
   Evidence: PMID 10198212, 10856717, 11353404

3518. Phosphatidylethanolamine Transport, EC 2.3.1.12
   PE-LD pool [extracellular] => PE-LD pool [cytosol]
   Evidence: PMID 11591435, 12814641, 15599942, 1679347, 7487879, 8188243 Closed in the default model.

3519. MAR01910
   ATP [endoplasmic reticulum] + cholesterol [endoplasmic reticulum] + H2O [endoplasmic reticulum] => ADP [endoplasmic reticulum] + cholesterol [cytosol] + H+ [endoplasmic reticulum] + Pi [endoplasmic reticulum]
   Evidence: PMID 15209530 Closed in the default model.

3520. MAR01911
   ATP [cytosol] + cholesterol [cytosol] + H2O [cytosol] => ADP [cytosol] + cholesterol [extracellular] + H+ [cytosol] + Pi [cytosol]
   Genes: (ABCG5 and ABCG8) or ABCA1 or ABCG1
   Evidence: PMID 12663868, 16622704, 17404808 Closed in the default model.

3521. MAR01919, EC 2.8.2.2
   cholesterol + PAPS => cholesterol-sulfate + H+ + PAP  (cytosol)
   Genes: SULT2B1 or SULT1A3

3522. MAR07949
   cholesterol-sulfate [cytosol] <=> cholesterol-sulfate [endoplasmic reticulum]

3523. Transport of Cholesterol Sulfate, Extracellular Space, within Lipoproteins
   cholesterol-sulfate [cytosol] => cholesterol-sulfate [extracellular]
   Evidence: PMID 10998465

3524. MAR01915
   cholesterol [cytosol] => cholesterol [mitochondria] Closed in the default model.

3525. MAR05046
   cholesterol [lysosome] <=> cholesterol [mitochondria]
   Genes: STARD3

3526. MAR01917
   cholesterol [cytosol] <=> cholesterol [lysosome]
   Genes: HDLBP or NPC1

3527. MAR05045
   cholesterol [lysosome] <=> cholesterol [endoplasmic reticulum]

3528. Cholesterol Intracellular Transport
   cholesterol [endoplasmic reticulum] => cholesterol [mitochondria]
   Evidence: PMID 12370263, 12770731 Closed in the default model.

3529. ATP-Binding Cassette (ABC) Tcdb:3.A.1.204.5
   ATP [endoplasmic reticulum] + cholesterol [endoplasmic reticulum] + H2O [endoplasmic reticulum] => ADP [endoplasmic reticulum] + cholesterol [extracellular] + H+ [endoplasmic reticulum] + Pi [endoplasmic reticulum]
   Genes: ABCG5 and ABCG8
   Evidence: PMID 15209530 Closed in the default model.

3530. MAR01916
   cholesterol [cytosol] <=> cholesterol [Golgi apparatus]
   Genes: HDLBP or NPC1